One subsystem of 1265.0 (lanl/friendlyNets), a genome-scale metabolic model of Ruminococcus flavefaciens: 6 reactions and 11 genes.
The model file names no subsystems; reactions are grouped by the subsystem or pathway that their identifiers have in BiGG, VMH, KEGG or MetaCyc, so a group may be only a fragment of its pathway.

reaction | equation | compartment | EC | gene rule | PMID
(3R)-3-Hydroxybutanoyl-CoA hydro-lyase | (R)-3-Hydroxybutanoyl-CoA <-> Crotonyl-CoA + H2O | cytosol | 4.2.1.55 | MCM1236717.1 | -
(R,R)-tartrate hydro-lyase (oxaloacetate-forming) | Tartrate -> H2O + Oxaloacetate | cytosol | 4.2.1.32 | MCM1237479.1 or MCM1235778.1 or MCM1235779.1 or MCM1237478.1 | -
hydrogen-peroxide:hydrogen-peroxide oxidoreductase | 2 H2O + O2 -> 2 H2O2 | cytosol | 1.11.1.21, 1.11.1.6 | MCM1234729.1 | -
4-hydroxy-2-oxoglutarate glyoxylate-lyase (pyruvate-forming) | 4-Hydroxy-2-oxoglutarate <-> Pyruvate + Glyoxalate | cytosol | 4.1.3.16, 4.1.3.42 | MCM1234611.1 and MCM1234611.1 | -
Formate:NAD+ oxidoreductase | NAD + Formate -> NADH + CO2 | cytosol | 1.17.1.9, 1.2.1.2 | MCM1231825.1 | -
2-Phosphoglycolate phosphohydrolase | 2-Phosphoglycolate + H2O -> Glycolate + Phosphate | cytosol | 3.1.3.18 | MCM1235777.1 or MCM1233670.1 or MCM1229923.1 | -

Genes: MCM1236717.1, MCM1237479.1, MCM1235778.1, MCM1235779.1, MCM1237478.1, MCM1234729.1, MCM1234611.1, MCM1231825.1, MCM1235777.1, MCM1233670.1, MCM1229923.1

Subsystem: Glyoxylate and dicarboxylate metabolism